One subsystem of 821.0 (lanl/friendlyNets), a genome-scale metabolic model of Phocaeicola vulgatus: 59 reactions and 38 genes.
The model file names no subsystems; reactions are grouped by the subsystem or pathway that their identifiers have in BiGG, VMH, KEGG or MetaCyc, so a group may be only a fragment of its pathway.

1. ATP:CMP phosphotransferase, EC 2.7.4.14, 2.7.4.25
   ATP + CMP + H+ <-> ADP + CDP  (cytosol)
   Genes: QQY39691.1 or QQY38203.1

2. 2'-Deoxycytidine diphosphate:oxidized-thioredoxin 2'-oxidoreductase, EC 1.17.4.1
   CDP + trdrd -> H2O + dCDP + trdox  (cytosol)
   Genes: QQY37135.1 or QQY37136.1

3. ATP:dCDP phosphotransferase, EC 2.7.4.6
   dCDP + ATP <-> dCTP + ADP  (cytosol)
   Genes: QQY39525.1

4. dCTP:cytidine 5'-phosphotransferase, EC 2.7.1.48
   Cytidine + dCTP <-> CMP + H+ + dCDP  (cytosol)
   Genes: QQY40379.1 or QQY37829.1

5. ATP:dCMP phosphotransferase, EC 2.7.4.14, 2.7.4.25
   dCMP + ATP + H+ <-> ADP + dCDP  (cytosol)
   Genes: QQY39691.1 or QQY38203.1

6. dCTP:uridine 5'-phosphotransferase, EC 2.7.1.48
   Uridine + dCTP <-> H+ + UMP + dCDP  (cytosol)
   Genes: QQY40379.1 or QQY37829.1

7. dATP:uridine 5'-phosphotransferase, EC 2.7.1.48
   dATP + Uridine <-> dADP + H+ + UMP  (cytosol)
   Genes: QQY40379.1 or QQY37829.1

8. Uridine 5'-monophosphate phosphohydrolase, EC 3.1.3.5
   H2O + UMP -> Phosphate + Uridine  (cytosol)
   Genes: QQY37233.1 or QQY36770.1 or QQY38222.1 or QQY39792.1 or QQY37488.1 or QQY39793.1

9. dTTP:uridine 5'-phosphotransferase, EC 2.7.1.48
   Uridine + TTP -> H+ + UMP + dTDP  (cytosol)
   Genes: QQY40379.1 or QQY37829.1

10. dGTP:uridine 5'-phosphotransferase, EC 2.7.1.48
   dGTP + Uridine <-> H+ + UMP + dGDP  (cytosol)
   Genes: QQY40379.1 or QQY37829.1

11. ATP:UMP phosphotransferase, EC 2.7.4.14, 2.7.4.22, 2.7.4.4
   ATP + H+ + UMP <-> ADP + UDP  (cytosol)
   Genes: QQY38263.1

12. dUTP:uridine 5'-phosphotransferase, EC 2.7.1.48
   Uridine + dUTP <-> H+ + UMP + dUDP  (cytosol)
   Genes: QQY40379.1 or QQY37829.1

13. ITP:uridine 5'-phosphotransferase, EC 2.7.1.48
   ITP + Uridine <-> H+ + IDP + UMP  (cytosol)
   Genes: QQY37829.1

14. ITP:cytidine 5'-phosphotransferase, EC 2.7.1.48
   ITP + Cytidine <-> IDP + CMP + H+  (cytosol)
   Genes: QQY37829.1

15. dUTP:cytidine 5'-phosphotransferase, EC 2.7.1.48
   dUTP + Cytidine <-> dUDP + CMP + H+  (cytosol)
   Genes: QQY40379.1 or QQY37829.1

16. ATP:dUDP phosphotransferase, EC 2.7.4.6
   ATP + dUDP <-> ADP + dUTP  (cytosol)
   Genes: QQY39525.1

17. dUTP nucleotidohydrolase, EC 3.6.1.19, 3.6.1.23
   H2O + dUTP -> PPi + 2 H+ + dUMP  (cytosol)
   Genes: QQY39197.1

18. 2'-Deoxyuridine 5'-monophosphate phosphohydrolase, EC 3.1.3.5
   H2O + dUMP -> Phosphate + Deoxyuridine  (cytosol)
   Genes: QQY37233.1 or QQY36770.1 or QQY38222.1 or QQY38222.1 or QQY39792.1 or QQY37488.1 or QQY39793.1

19. ATP:deoxyuridine 5'-phosphotransferase, EC 2.7.1.21
   Deoxyuridine + ATP -> ADP + H+ + dUMP  (cytosol)
   Genes: QQY38298.1

20. 5,10-Methylenetetrahydrofolate:dUMP C-methyltransferase, EC 2.1.1.45
   5-10-Methylenetetrahydrofolate + dUMP -> dTMP + Dihydrofolate  (cytosol)
   Genes: QQY38191.1

21. Thymidylate 5'-phosphohydrolase, EC 3.1.3.35, 3.1.3.5
   dTMP + H2O -> Thymidine + Phosphate  (cytosol)
   Genes: QQY38222.1 or QQY39792.1 or QQY37488.1 or QQY39793.1 or QQY37233.1 or QQY36770.1

22. ATP:thymidine 5'-phosphotransferase, EC 2.7.1.21
   ATP + Thymidine -> ADP + H+ + dTMP  (cytosol)
   Genes: QQY38298.1

23. ATP:dTMP phosphotransferase, EC 2.7.4.12, 2.7.4.13, 2.7.4.9
   ATP + H+ + dTMP -> ADP + dTDP  (cytosol)

24. ATP:dTDP phosphotransferase, EC 2.7.4.6
   ATP + dTDP <-> ADP + TTP  (cytosol)
   Genes: QQY39525.1

25. dTTP:cytidine 5'-phosphotransferase, EC 2.7.1.48
   TTP + Cytidine -> CMP + H+ + dTDP  (cytosol)
   Genes: QQY40379.1 or QQY37829.1

26. deoxyuridine:orthophosphate 2-deoxy-D-ribosyltransferase, EC 2.4.2.1, 2.4.2.23, 2.4.2.3
   Phosphate + Deoxyuridine <-> Uracil + deoxyribose-1-phosphate  (cytosol)
   Genes: QQY36655.1 or QQY38512.1

27. UMP:diphosphate phospho-alpha-D-ribosyltransferase, EC 2.4.2.9
   Uracil + PRPP -> PPi + H+ + UMP  (cytosol)
   Genes: QQY38799.1 or QQY38805.1

28. dGTP:cytidine 5'-phosphotransferase, EC 2.7.1.48
   dGTP + Cytidine <-> CMP + H+ + dGDP  (cytosol)
   Genes: QQY40379.1 or QQY37829.1

29. UTP:uridine 5'-phosphotransferase, EC 2.7.1.48
   UTP + Uridine -> UDP + H+ + UMP  (cytosol)
   Genes: QQY40379.1 or QQY37829.1

30. GTP:uridine 5'-phosphotransferase, EC 2.7.1.48
   GTP + Uridine -> GDP + H+ + UMP  (cytosol)
   Genes: QQY37829.1

31. ATP:uridine 5'-phosphotransferase, EC 2.7.1.48
   ATP + Uridine -> ADP + H+ + UMP  (cytosol)
   Genes: QQY37829.1

32. dATP:cytidine 5'-phosphotransferase, EC 2.7.1.48
   dATP + Cytidine <-> CMP + H+ + dADP  (cytosol)
   Genes: QQY40379.1 or QQY37829.1

33. NADPH:oxidized-thioredoxin oxidoreductase, EC 1.6.4.5, 1.8.1.9
   NADPH + H+ + trdox <-> NADP + trdrd  (cytosol)
   Genes: QQY36675.1

34. 2'-Deoxyuridine 5'-triphosphate:oxydized-thioredoxin 2'-oxidoreductase, EC 1.17.4.2
   trdrd + CTP -> trdox + H2O + dCTP  (cytosol)
   Genes: QQY37127.1 or QQY38465.1

35. 2'-Deoxyuridine 5'-triphosphate:oxydized-thioredoxin 2'-oxidoreductase, EC 1.17.4.2
   UTP + trdrd -> H2O + dUTP + trdox  (cytosol)
   Genes: QQY37127.1 or QQY38465.1

36. 2'-Deoxyuridine 5'-diphosphate:oxidized-thioredoxin 2'-oxidoreductase, EC 1.17.4.1
   UDP + trdrd -> H2O + dUDP + trdox  (cytosol)
   Genes: QQY37135.1 or QQY37136.1

37. ATP:CDP phosphotransferase, EC 2.7.4.6
   ATP + CDP <-> ADP + CTP  (cytosol)
   Genes: QQY39525.1

38. CTP diphosphohydrolase (diphosphate-forming), EC 3.6.1.-, 3.6.1.65, 3.6.1.8
   H2O + CTP -> PPi + CMP + 2 H+  (cytosol)
   Genes: QQY37623.1

39. ATP:2'-deoxy-5-hydroxymethylcytidine-5'-diphosphate phosphotransferase, EC 2.7.4.6
   2'-Deoxy-5-hydroxymethylcytidine-5'-diphosphate + ATP -> 2'-Deoxy-5-hydroxymethylcytidine-5'-triphosphate + ADP  (cytosol)
   Genes: QQY39525.1

40. 2'-Deoxycytidine 5'-monophosphate phosphohydrolase, EC 3.1.3.-, 3.1.3.5
   H2O + dCMP -> Deoxycytidine + Phosphate  (cytosol)
   Genes: QQY39792.1 or QQY37488.1 or QQY39793.1 or QQY38222.1 or QQY37233.1 or QQY36770.1

41. Deoxycytidine aminohydrolase, EC 3.5.4.14, 3.5.4.5
   H2O + H+ + Deoxycytidine -> NH3 + Deoxyuridine  (cytosol)
   Genes: QQY37853.1

42. dCMP aminohydrolase, EC 3.5.4.12
   H2O + H+ + dCMP -> dUMP + NH3  (cytosol)
   Genes: QQY37579.1

43. (S)-Dihydroorotate amidohydrolase, EC 3.5.2.3
   S-Dihydroorotate + H2O <-> N-Carbamoyl-L-aspartate + H+  (cytosol)
   Genes: QQY37926.1

44. 2',3'-Cyclic CMP 3'-nucleotidohydrolase, EC 3.1.4.16
   2',3'-Cyclic CMP + H2O -> 3'-CMP + H+  (cytosol)
   Genes: QQY37488.1

45. Cytidine-5'-monophosphate phosphohydrolase, EC 3.1.3.5, 3.1.3.91
   H2O + CMP -> Phosphate + Cytidine  (cytosol)
   Genes: QQY37233.1 or QQY36770.1 or QQY39792.1 or QQY37488.1 or QQY39793.1 or QQY38222.1

46. GTP:cytidine 5'-phosphotransferase, EC 2.7.1.-, 2.7.1.48
   GTP + Cytidine -> GDP + CMP + H+  (cytosol)
   Genes: QQY37829.1

47. ATP:cytidine 5'-phosphotransferase, EC 2.7.1.-, 2.7.1.213, 2.7.1.48
   ATP + Cytidine -> ADP + CMP + H+  (cytosol)
   Genes: QQY37829.1

48. UTP:cytidine 5'-phosphotransferase, EC 2.7.1.48
   UTP + Cytidine -> UDP + CMP + H+  (cytosol)
   Genes: QQY37829.1

49. Cytidine aminohydrolase, EC 3.5.4.5
   H2O + H+ + Cytidine -> NH3 + Uridine  (cytosol)
   Genes: QQY37853.1

50. 2',3'-Cyclic UMP 3'-nucleotidohydrolase, EC 3.1.4.16
   2',3'-Cyclic UMP + H2O -> 3'-UMP + H+  (cytosol)
   Genes: QQY37488.1

51. hydrogen-carbonate:L-glutamine amido-ligase (ADP-forming, carbamate-phosphorylating), EC 6.3.5.5
   H2O + 2 ATP + L-Glutamine + H2CO3 -> 2 ADP + Phosphate + L-Glutamate + 2 H+ + Carbamoylphosphate  (cytosol)
   Genes: (QQY40114.1 or QQY39573.1) and QQY40113.1

52. Carbamoyl-phosphate:L-aspartate carbamoyltransferase, EC 2.1.3.2
   L-Aspartate + Carbamoylphosphate -> Phosphate + H+ + N-Carbamoyl-L-aspartate  (cytosol)
   Genes: QQY36924.1 or QQY36923.1

53. (S)-dihydroorotate:NAD+ oxidoreductase, EC 1.3.1.14, 1.3.3.2
   NAD + S-Dihydroorotate <-> NADH + H+ + Orotate  (cytosol)
   Genes: QQY36951.1 or QQY36952.1

54. Orotidine-5'-phosphate:diphosphate phospho-alpha-D-ribosyl-transferase, EC 2.4.2.10
   Orotate + PRPP -> PPi + H+ + Orotidylic acid  (cytosol)
   Genes: QQY38696.1

55. orotidine-5'-phosphate carboxy-lyase (UMP-forming), EC 4.1.1.23
   Orotidylic acid + H+ -> UMP + CO2  (cytosol)
   Genes: QQY39840.1

56. ATP:UDP phosphotransferase, EC 2.7.4.6
   ATP + UDP <-> ADP + UTP  (cytosol)
   Genes: QQY39525.1

57. Uridine triphosphate pyrophosphohydrolase, EC 3.6.1.19, 3.6.1.8
   H2O + UTP -> PPi + 2 H+ + UMP  (cytosol)
   Genes: QQY37623.1

58. UTP:L-glutamine amido-ligase (ADP-forming), EC 6.3.4.2
   H2O + ATP + L-Glutamine + UTP -> ADP + Phosphate + L-Glutamate + CTP + 2 H+  (cytosol)
   Genes: QQY36909.1

59. UTP:ammonia ligase(ADP-forming), EC 6.3.4.2
   ATP + NH3 + UTP -> ADP + Phosphate + CTP + 2 H+  (cytosol)
   Genes: QQY36909.1

Genes: QQY39691.1, QQY38203.1, QQY39525.1, QQY40379.1, QQY37829.1, QQY39792.1, QQY37488.1, QQY39793.1, QQY38222.1, QQY37233.1, QQY36770.1, QQY37127.1, QQY38465.1, QQY39840.1, QQY37579.1, QQY38696.1, QQY37926.1, QQY37623.1, QQY38298.1, QQY38799.1, QQY38805.1, QQY36909.1, QQY36924.1, QQY36923.1, QQY40114.1, QQY39573.1, QQY40113.1, QQY36951.1, QQY36952.1, QQY37853.1, QQY37135.1, QQY37136.1, QQY38263.1, QQY36655.1, QQY38512.1, QQY39197.1, QQY36675.1, QQY38191.1

Subsystem: Pyrimidine metabolism